A KEGG organism pathway
Organism: Rhodococcus sp. H-CA8f (Prokaryotes > Bacteria > Actinomycetota > Rhodococcus)
The steps and any description are KEGG's general ones. This genome's genes are matched to them by orthology.
Only part of this genome's gene assignments is listed here. (part 3 of 3)

Further reactions
- N-Acetyl-L-glutamate 5-semialdehyde <=> N-Acetyl-L-glutamate 5-phosphate. N-Acetyl-L-glutamate 5-semialdehyde + Orthophosphate + NADP+ <=> N-Acetyl-L-glutamate 5-phosphate + NADPH + H+ (R03443, EC 1.2.1.38). Catalysed by N-acetyl-gamma-glutamyl-phosphate reductase: CPI83_13600.
- S-Adenosylmethioninamine + Putrescine <=> Spermidine. S-Adenosylmethioninamine + Putrescine <=> 5'-Methylthioadenosine + Spermidine (R01920, EC 2.5.1.16). Catalysed by spermidine synthase: CPI83_04240.
- sn-Glycerol 3-phosphate <=> Glycerone phosphate. sn-Glycerol 3-phosphate + NAD+ <=> Glycerone phosphate + NADH + H+ (R00842, EC 1.1.1.94). Catalysed by glycerol-3-phosphate dehydrogenase (NAD(P)+): CPI83_03670, CPI83_17480.
- sn-Glycerol 3-phosphate <=> Glycerone phosphate. sn-Glycerol 3-phosphate + NADP+ <=> Glycerone phosphate + NADPH + H+ (R00844, EC 1.1.1.94). Catalysed by glycerol-3-phosphate dehydrogenase (NAD(P)+): CPI83_03670, CPI83_17480.
- sn-Glycerol 3-phosphate <=> Glycerone phosphate. sn-Glycerol 3-phosphate + FAD <=> Glycerone phosphate + FADH2 (R00848, EC 1.1.5.3). Catalysed by glycerol-3-phosphate dehydrogenase: CPI83_07250, CPI83_16160, CPI83_18875.
- sn-Glycerol 3-phosphate <=> 1-Acyl-sn-glycerol 3-phosphate. sn-Glycerol 3-phosphate + Acyl-CoA <=> 1-Acyl-sn-glycerol 3-phosphate + CoA (R00851, EC 2.3.1.15). Catalysed by glycerol-3-phosphate O-acyltransferase: CPI83_21040.
- D-Ribulose 5-phosphate <=> D-Xylulose 5-phosphate (R01529, EC 5.1.3.1). Catalysed by ribulose-phosphate 3-epimerase: rpe (CPI83_14970).
- 2-Polyprenyl-6-methoxy-1,4-benzoquinone <=> 2-Polyprenyl-3-methyl-6-methoxy-1,4-benzoquinone. 2-Polyprenyl-6-methoxy-1,4-benzoquinone + S-Adenosyl-L-methionine <=> 2-Polyprenyl-3-methyl-6-methoxy-1,4-benzoquinone + S-Adenosyl-L-homocysteine (R08774). Catalysed by demethylmenaquinone methyltransferase / 2-methoxy-6-polyprenyl-1,4-benzoquinol methylase: CPI83_20655.
- D-Fructose 6-phosphate <=> D-Fructose 1,6-bisphosphate. ATP + D-Fructose 6-phosphate <=> ADP + D-Fructose 1,6-bisphosphate (R00756, EC 2.7.1.11). Catalysed by ATP-dependent phosphofructokinase / diphosphate-dependent phosphofructokinase: CPI83_17620.
- D-Fructose 1,6-bisphosphate <=> Glycerone phosphate + D-Glyceraldehyde 3-phosphate (R01068, EC 4.1.2.13). Catalysed by fructose-bisphosphate aldolase, class II: CPI83_22120.
- D-Glyceraldehyde 3-phosphate <=> Glycerone phosphate (R01015, EC 5.3.1.1). Catalysed by triosephosphate isomerase (TIM): CPI83_14910.
- D-Glyceraldehyde 3-phosphate <=> 3-Phospho-D-glyceroyl phosphate. D-Glyceraldehyde 3-phosphate + Orthophosphate + NAD+ <=> 3-Phospho-D-glyceroyl phosphate + NADH + H+ (R01061, EC 1.2.1.12). Catalysed by glyceraldehyde 3-phosphate dehydrogenase (phosphorylating): gap (CPI83_06865), gap (CPI83_14920).
- D-Glyceraldehyde 3-phosphate + D-Fructose 6-phosphate <=> D-Erythrose 4-phosphate + D-Xylulose 5-phosphate. D-Fructose 6-phosphate + D-Glyceraldehyde 3-phosphate <=> D-Erythrose 4-phosphate + D-Xylulose 5-phosphate (R01067, EC 2.2.1.1). Catalysed by transketolase: CPI83_14840.
- D-Glyceraldehyde 3-phosphate + Sedoheptulose 7-phosphate <=> D-Xylulose 5-phosphate + D-Ribose 5-phosphate. Sedoheptulose 7-phosphate + D-Glyceraldehyde 3-phosphate <=> D-Ribose 5-phosphate + D-Xylulose 5-phosphate (R01641, EC 2.2.1.1). Catalysed by transketolase: CPI83_14840.
- D-Ribose 5-phosphate <=> 5-Phospho-alpha-D-ribose 1-diphosphate. ATP + D-Ribose 5-phosphate <=> AMP + 5-Phospho-alpha-D-ribose 1-diphosphate (R01049, EC 2.7.6.1). Catalysed by ribose-phosphate pyrophosphokinase: CPI83_08680.
- D-Ribose 5-phosphate <=> D-Ribulose 5-phosphate (R01056, EC 5.3.1.6). Catalysed by ribose 5-phosphate isomerase B: CPI83_11130.
- D-Glyceraldehyde 3-phosphate + Sedoheptulose 7-phosphate <=> D-Erythrose 4-phosphate + D-Fructose 6-phosphate. Sedoheptulose 7-phosphate + D-Glyceraldehyde 3-phosphate <=> D-Erythrose 4-phosphate + D-Fructose 6-phosphate (R08575, EC 2.2.1.2). Catalysed by transaldolase: tal (CPI83_14845).
- D-Fructose 6-phosphate <=> D-Fructose 1,6-bisphosphate. D-Fructose 1,6-bisphosphate + H2O <=> D-Fructose 6-phosphate + Orthophosphate (R00762, EC 3.1.3.11). Catalysed by fructose-1,6-bisphosphatase II: glpX (CPI83_09075).
- D-Fructose 6-phosphate <=> D-Fructose 1,6-bisphosphate. Diphosphate + D-Fructose 6-phosphate <=> Orthophosphate + D-Fructose 1,6-bisphosphate (R00764, EC 2.7.1.90). Catalysed by ATP-dependent phosphofructokinase / diphosphate-dependent phosphofructokinase: CPI83_17620.
- 2-Oxoadipate <=> Glutaryl-CoA. 2-Oxoadipate + CoA + NAD+ <=> Glutaryl-CoA + CO2 + NADH + H+ (R01933, EC 1.2.1.-). Catalysed by dihydrolipoyl dehydrogenase: lpdA.
- Glutaryl-CoA <=> Crotonoyl-CoA. Glutaryl-CoA + Electron-transferring flavoprotein <=> Crotonoyl-CoA + Reduced electron-transferring flavoprotein + CO2 (R02488, EC 1.3.8.6). Catalysed by glutaryl-CoA dehydrogenase: CPI83_05995.
- Indole <=> L-Tryptophan. L-Serine + Indole <=> L-Tryptophan + H2O (R00674, EC 4.2.1.20). Catalysed by tryptophan synthase alpha chain: CPI83_13315; tryptophan synthase beta chain: trpB; tryptophan synthase beta chain: CPI83_24905.
- Urea <=> Urea-1-carboxylate. ATP + Urea + HCO3- <=> ADP + Orthophosphate + Urea-1-carboxylate (R00774, EC 6.3.4.6). Catalysed by urea/guanidine carboxylase: CPI83_15295.
- Urea-1-carboxylate <=> CO2. Urea-1-carboxylate + H2O <=> 2 CO2 + 2 Ammonia (R00005, EC 3.5.1.54). Catalysed by allophanate hydrolase: atzF (CPI83_21455).
- L-Arginine <=> L-Citrulline. L-Arginine + H2O <=> L-Citrulline + Ammonia (R00552, EC 3.5.3.6). Catalysed by arginine deiminase: arcA (CPI83_08350).
- Agmatine <=> N-Carbamoylputrescine. Agmatine + H2O <=> N-Carbamoylputrescine + Ammonia (R01416, EC 3.5.3.12). Catalysed by agmatine deiminase: CPI83_01800, CPI83_08155.
- Propanoyl-CoA <=> (S)-Methylmalonyl-CoA. ATP + Propanoyl-CoA + HCO3- <=> ADP + Orthophosphate + (S)-Methylmalonyl-CoA (R01859, EC 6.4.1.3). Catalysed by acetyl-CoA/propionyl-CoA/long-chain acyl-CoA carboxylase, biotin carboxylase, biotin carboxyl carrier protein: CPI83_18700; acetyl-CoA/propionyl-CoA carboxylase carboxyl transferase subunit: CPI83_11865; propionyl-CoA/long-chain acyl-CoA carboxylase carboxyl transferase subunit: CPI83_18650.
- Prephenate <=> 3-(4-Hydroxyphenyl)pyruvate. Prephenate + NAD+ <=> 3-(4-Hydroxyphenyl)pyruvate + CO2 + NADH + H+ (R01728, EC 1.3.1.12). Catalysed by prephenate dehydrogenase: CPI83_27340.
- Isocitrate <=> Oxalosuccinate. Isocitrate + NADP+ <=> Oxalosuccinate + NADPH + H+ (R01899, EC 1.1.1.42). Catalysed by isocitrate dehydrogenase: CPI83_19195.
- Oxalosuccinate <=> 2-Oxoglutarate. Oxalosuccinate <=> 2-Oxoglutarate + CO2 (R00268, EC 1.1.1.42). Catalysed by isocitrate dehydrogenase: CPI83_19195.
- (S)-Malate <=> Oxaloacetate. (S)-Malate + Quinone <=> Oxaloacetate + Hydroquinone (R00361, EC 1.1.5.4). Catalysed by malate dehydrogenase (quinone): CPI83_16860.
- (S)-Malate <=> Fumarate. (S)-Malate <=> Fumarate + H2O (R01082, EC 4.2.1.2). Catalysed by fumarate hydratase, class I: CPI83_09210; fumarate hydratase, class II: aspA (CPI83_09070).
- D-Glucose 1-phosphate <=> alpha-D-Glucose 6-phosphate (R00959, EC 5.4.2.2). Catalysed by phosphoglucomutase: CPI83_17940.
- alpha-D-Glucose 6-phosphate <=> beta-D-Glucose 6-phosphate (R02739, EC 5.3.1.9). Catalysed by glucose-6-phosphate isomerase: CPI83_08060.
- beta-D-Glucose 6-phosphate <=> D-Glucono-1,5-lactone 6-phosphate. beta-D-Glucose 6-phosphate + NADP+ <=> D-Glucono-1,5-lactone 6-phosphate + NADPH + H+ (R02736, EC 1.1.1.363, 1.1.1.49). Catalysed by glucose-6-phosphate 1-dehydrogenase: CPI83_14850.
- D-Glucono-1,5-lactone 6-phosphate <=> 6-Phospho-D-gluconate. D-Glucono-1,5-lactone 6-phosphate + H2O <=> 6-Phospho-D-gluconate (R02035, EC 3.1.1.31). Catalysed by 6-phosphogluconolactonase: pgl (CPI83_14860).
- 6-Phospho-D-gluconate <=> D-Ribulose 5-phosphate. 6-Phospho-D-gluconate + NADP+ <=> D-Ribulose 5-phosphate + CO2 + NADPH + H+ (R01528, EC 1.1.1.44). Catalysed by 6-phosphogluconate dehydrogenase: gnd (CPI83_00115), CPI83_14560.
- 6-Phospho-D-gluconate <=> D-Ribulose 5-phosphate. 6-Phospho-D-gluconate + NAD+ <=> D-Ribulose 5-phosphate + CO2 + NADH + H+ (R10221, EC 1.1.1.343). Catalysed by 6-phosphogluconate dehydrogenase: gnd, CPI83_14560.
- beta-D-Glucose 6-phosphate <=> D-Glucono-1,5-lactone 6-phosphate. beta-D-Glucose 6-phosphate + NAD+ <=> D-Glucono-1,5-lactone 6-phosphate + NADH + H+ (R10907, EC 1.1.1.363). Catalysed by glucose-6-phosphate 1-dehydrogenase: CPI83_14850.
- alpha-D-Glucose 6-phosphate <=> beta-D-Fructose 6-phosphate (R02740, EC 5.3.1.9). Catalysed by glucose-6-phosphate isomerase: CPI83_08060.
- alpha-D-Glucose 6-phosphate <=> D-Fructose 6-phosphate (R13199, EC 5.3.1.9). Catalysed by glucose-6-phosphate isomerase: CPI83_08060.
- D-Glucose 1-phosphate <=> D-Glucose 6-phosphate (R08639, EC 5.4.2.2). Catalysed by phosphoglucomutase: CPI83_17940.
- D-Glucose 6-phosphate <=> D-Glucose. ATP + D-Glucose <=> ADP + D-Glucose 6-phosphate (R00299, EC 2.7.1.2). Catalysed by glucokinase: CPI83_12365, CPI83_23745, CPI83_24505.
- D-Gluconic acid <=> 6-Phospho-D-gluconate. ATP + D-Gluconic acid <=> ADP + 6-Phospho-D-gluconate (R01737, EC 2.7.1.12). Catalysed by gluconokinase: CPI83_03685.
- D-Glucose 6-phosphate <=> D-Fructose 6-phosphate (R00771, EC 5.3.1.9). Catalysed by glucose-6-phosphate isomerase: CPI83_08060.
- D-Glucose 6-phosphate <=> 1D-myo-Inositol 3-phosphate (R07324, EC 5.5.1.4). Catalysed by myo-inositol-1-phosphate synthase: CPI83_00940.
- 1D-myo-Inositol 3-phosphate <=> myo-Inositol. 1D-myo-Inositol 3-phosphate + H2O <=> myo-Inositol + Orthophosphate (R01187, EC 3.1.3.25). Catalysed by myo-inositol-1(or 4)-monophosphatase: CPI83_13040, CPI83_15820.
- myo-Inositol <=> 2,4,6/3,5-Pentahydroxycyclohexanone. myo-Inositol + NAD+ <=> 2,4,6/3,5-Pentahydroxycyclohexanone + NADH + H+ (R01183, EC 1.1.1.18). Catalysed by myo-inositol 2-dehydrogenase / D-chiro-inositol 1-dehydrogenase: CPI83_19025, CPI83_19060, CPI83_19075, CPI83_19140, CPI83_24515.
- Starch <=> D-Glucose 1-phosphate. Starch + Orthophosphate <=> Amylose + D-Glucose 1-phosphate (R02111, EC 2.4.1.1). Catalysed by glycogen phosphorylase: CPI83_10765.
- alpha,alpha-Trehalose <=> D-Glucose. alpha,alpha-Trehalose + H2O <=> 2 D-Glucose (R00010, EC 3.2.1.28). Catalysed by alpha,alpha-trehalase: CPI83_11435.
- L-Homoserine <=> O-Succinyl-L-homoserine. Succinyl-CoA + L-Homoserine <=> CoA + O-Succinyl-L-homoserine (R01777, EC 2.3.1.46). Catalysed by homoserine O-acetyltransferase/O-succinyltransferase: CPI83_19205.
- O-Succinyl-L-homoserine <=> Succinate + L-Cystathionine. O-Succinyl-L-homoserine + L-Cysteine <=> L-Cystathionine + Succinate (R03260, EC 2.5.1.48). Catalysed by cystathionine gamma-synthase: CPI83_08945.
- Succinate <=> Succinyl-CoA. ATP + Succinate + CoA <=> ADP + Orthophosphate + Succinyl-CoA (R00405, EC 6.2.1.5). Catalysed by succinyl-CoA synthetase alpha subunit: CPI83_08095; succinyl-CoA synthetase beta subunit: CPI83_08090.
- Succinate <=> Fumarate. Quinone + Succinate <=> Hydroquinone + Fumarate (R02164, EC 1.3.5.1). Catalysed by succinate dehydrogenase flavoprotein subunit: sdhA (CPI83_02555), CPI83_19005; succinate dehydrogenase iron-sulfur subunit: CPI83_02550, CPI83_19010.
- Succinate <=> Succinyl-CoA. Succinyl-CoA + Acetate <=> Acetyl-CoA + Succinate (R10343, EC 2.8.3.18). Catalysed by succinyl-CoA:acetate CoA-transferase: CPI83_02215.
- L-Threonine <=> Glycine. L-Threonine <=> Glycine + Acetaldehyde (R00751, EC 4.1.2.48). Catalysed by threonine aldolase: CPI83_02115.
- L-Threonine <=> 2-Oxobutanoate. L-Threonine <=> 2-Oxobutanoate + Ammonia (R00996, EC 4.3.1.19). Catalysed by threonine dehydratase: CPI83_02935, CPI83_08950, CPI83_12630, CPI83_19370.
- Penicillin <=> Penicilloic acid. Penicillin + H2O <=> Penicilloic acid (R06363, EC 3.5.2.6). Catalysed by beta-lactamase class A: CPI83_24255.
- Fe-coproporphyrin III <=> Coproporphyrin III. Fe-coproporphyrin III + 2 H+ <=> Coproporphyrin III + Fe2+ (R11329, EC 4.99.1.9). Catalysed by protoporphyrin/coproporphyrin ferrochelatase: CPI83_14685.
- Aminofructose 6-phosphate <=> Iminoerythrose 4-phosphate. Aminofructose 6-phosphate + D-Ribose 5-phosphate <=> Iminoerythrose 4-phosphate + Sedoheptulose 7-phosphate (R06590, EC 2.2.1.1). Catalysed by transketolase: CPI83_14840.
- AMP <=> ADP. ATP + AMP <=> 2 ADP (R00127, EC 2.7.4.3). Catalysed by adenylate kinase: CPI83_19805.
- IMP <=> 1-(5'-Phosphoribosyl)-5-formamido-4-imidazolecarboxamide. IMP + H2O <=> 1-(5'-Phosphoribosyl)-5-formamido-4-imidazolecarboxamide (R01127, EC 3.5.4.10). Catalysed by phosphoribosylaminoimidazolecarboxamide formyltransferase / IMP cyclohydrolase: purH (CPI83_08120).
- IMP <=> Xanthosine 5'-phosphate. IMP + NAD+ + H2O <=> Xanthosine 5'-phosphate + NADH + H+ (R01130, EC 1.1.1.205). Catalysed by IMP dehydrogenase: CPI83_19550, CPI83_19555.
- Xanthosine 5'-phosphate <=> Xanthine. Xanthosine 5'-phosphate + Diphosphate <=> Xanthine + 5-Phospho-alpha-D-ribose 1-diphosphate (R02142, EC 2.4.2.8). Catalysed by hypoxanthine phosphoribosyltransferase: hpt (CPI83_25750).
- Xanthosine 5'-phosphate <=> Xanthosine. Xanthosine 5'-phosphate + H2O <=> Xanthosine + Orthophosphate (R02719, EC 3.1.3.5). Catalysed by 5'-nucleotidase: CPI83_22035, CPI83_27430; 5'-nucleotidase: CPI83_21925.
- Xanthosine <=> Xanthine. Xanthosine + H2O <=> Xanthine + D-Ribose (R02143, EC 3.2.2.1). Catalysed by purine nucleosidase: CPI83_14605.
- Xanthosine <=> Xanthine. Xanthosine + Orthophosphate <=> Xanthine + alpha-D-Ribose 1-phosphate (R02297, EC 2.4.2.1). Catalysed by purine-nucleoside phosphorylase: CPI83_18940.
- L-Asparagine <=> L-Aspartate. L-Asparagine + H2O <=> L-Aspartate + Ammonia (R00485, EC 3.5.1.1). Catalysed by L-asparaginase: CPI83_02000.
- Sulfate <=> Adenylyl sulfate. ATP + Sulfate <=> Diphosphate + Adenylyl sulfate (R00529, EC 2.7.7.4). Catalysed by bifunctional enzyme CysN/CysC: cysC (CPI83_10505), CPI83_20915, cysC (CPI83_28260); sulfate adenylyltransferase subunit 1: CPI83_11480; sulfate adenylyltransferase subunit 2: CPI83_10500, CPI83_11485, CPI83_20920, CPI83_28255.
- L-Asparagine <=> L-Aspartate. ATP + L-Aspartate + L-Glutamine + H2O <=> AMP + Diphosphate + L-Asparagine + L-Glutamate (R00578, EC 6.3.5.4). Catalysed by asparagine synthase (glutamine-hydrolysing): asnB (CPI83_12255).
- N-Acetylornithine <=> L-Ornithine. N-Acetylornithine + H2O <=> Acetate + L-Ornithine (R00669, EC 3.5.1.16). Catalysed by acetylornithine deacetylase: argE (CPI83_27095).
- (S)-Lactate <=> Pyruvate. (S)-Lactate + NAD+ <=> Pyruvate + NADH + H+ (R00703, EC 1.1.1.27). Catalysed by L-lactate dehydrogenase: CPI83_09175.
- Ethanol <=> Acetaldehyde. Ethanol + NADP+ <=> Acetaldehyde + NADPH + H+ (R00746, EC 1.1.1.2). Catalysed by alcohol dehydrogenase (NADP+): CPI83_21295.
- Ethanol <=> Acetaldehyde. Ethanol + NAD+ <=> Acetaldehyde + NADH + H+ (R00754, EC 1.1.1.1). Catalysed by S-(hydroxymethyl)glutathione dehydrogenase / alcohol dehydrogenase: CPI83_03090, CPI83_11850; alcohol dehydrogenase, propanol-preferring: CPI83_01775, CPI83_17610.
- 5-Phosphoribosylamine <=> 5-Phospho-alpha-D-ribose 1-diphosphate. 5-Phosphoribosylamine + Diphosphate + L-Glutamate <=> L-Glutamine + 5-Phospho-alpha-D-ribose 1-diphosphate + H2O (R01072, EC 2.4.2.14). Catalysed by amidophosphoribosyltransferase: CPI83_06085.
- L-Leucine <=> 4-Methyl-2-oxopentanoate. L-Leucine + H2O + NAD+ <=> 4-Methyl-2-oxopentanoate + Ammonia + NADH + H+ (R01088, EC 1.4.1.9). Catalysed by leucine dehydrogenase: CPI83_00395.
- L-Leucine <=> 4-Methyl-2-oxopentanoate. L-Leucine + 2-Oxoglutarate <=> 4-Methyl-2-oxopentanoate + L-Glutamate (R01090, EC 2.6.1.42). Catalysed by branched-chain amino acid aminotransferase: CPI83_12205.
- Butanoyl-CoA <=> Crotonoyl-CoA. Butanoyl-CoA + FAD <=> FADH2 + Crotonoyl-CoA (R01175, EC 1.3.3.6, 1.3.8.7). Catalysed by acyl-CoA oxidase: CPI83_20870; acyl-CoA dehydrogenase: CPI83_02765, CPI83_04135, CPI83_05185, CPI83_05675, CPI83_08715, CPI83_16790, CPI83_18085, CPI83_20405, CPI83_26765, CPI83_27855.
- alpha-D-Glucose <=> beta-D-Glucose (R01602, EC 5.1.3.3). Catalysed by aldose 1-epimerase: CPI83_07205.
- beta-D-Glucose <=> beta-D-Glucose 6-phosphate. ATP + beta-D-Glucose <=> ADP + beta-D-Glucose 6-phosphate (R01600, EC 2.7.1.2). Catalysed by glucokinase: CPI83_12365, CPI83_23745, CPI83_24505.
- beta-D-Glucose <=> beta-D-Glucose 6-phosphate. Polyphosphate + beta-D-Glucose <=> Polyphosphate + beta-D-Glucose 6-phosphate (R02187, EC 2.7.1.63). Catalysed by polyphosphate glucokinase: CPI83_15825.
- Apo-[acyl-carrier protein] <=> Acyl-carrier protein. CoA + Apo-[acyl-carrier protein] <=> Adenosine 3',5'-bisphosphate + Acyl-carrier protein (R01625, EC 2.7.8.7). Catalysed by holo-[acyl-carrier protein] synthase: CPI83_08705, CPI83_10855; enterobactin synthetase component D / holo-[acyl-carrier protein] synthase: CPI83_16690.
- alpha-D-Glucose <=> alpha-D-Glucose 6-phosphate. ATP + alpha-D-Glucose <=> ADP + alpha-D-Glucose 6-phosphate (R01786, EC 2.7.1.2). Catalysed by glucokinase: CPI83_12365, CPI83_23745, CPI83_24505.
- (S)-3-Hydroxybutanoyl-CoA <=> Acetoacetyl-CoA. (S)-3-Hydroxybutanoyl-CoA + NAD+ <=> Acetoacetyl-CoA + NADH + H+ (R01975, EC 1.1.1.35). Catalysed by 3-hydroxyacyl-CoA dehydrogenase / enoyl-CoA hydratase / 3-hydroxybutyryl-CoA epimerase: CPI83_26950.
- alpha-D-Glucose <=> alpha-D-Glucose 6-phosphate. Polyphosphate + alpha-D-Glucose <=> Polyphosphate + alpha-D-Glucose 6-phosphate (R02189, EC 2.7.1.63). Catalysed by polyphosphate glucokinase: CPI83_15825.
- N-Acetylornithine <=> N-Acetyl-L-glutamate 5-semialdehyde. N-Acetylornithine + 2-Oxoglutarate <=> N-Acetyl-L-glutamate 5-semialdehyde + L-Glutamate (R02283, EC 2.6.1.11). Catalysed by acetylornithine/N-succinyldiaminopimelate aminotransferase: CPI83_13615.
- Prunasin <=> Mandelonitrile. Prunasin + H2O <=> Mandelonitrile + D-Glucose (R02558, EC 3.2.1.21). Catalysed by beta-glucosidase: CPI83_11180; beta-glucosidase: CPI83_12990, CPI83_15605.
- Long-chain acyl-CoA <=> Long-chain alcohol. Long-chain acyl-CoA + 2 NADPH + 2 H+ <=> Long-chain alcohol + 2 NADP+ + CoA (R10104, EC 1.2.1.84). Catalysed by alcohol-forming fatty acyl-CoA reductase: CPI83_19355.
- Long-chain alcohol <=> Wax ester. Long-chain acyl-CoA + Long-chain alcohol <=> CoA + Wax ester (R13459, EC 2.3.1.75). Catalysed by wax synthase / diacylglycerol O-acyltransferase: CPI83_15685, CPI83_18425, CPI83_21035, CPI83_22980, CPI83_23340.
- (R,R)-Butane-2,3-diol <=> (R)-Acetoin. (R,R)-Butane-2,3-diol + NAD+ <=> (R)-Acetoin + NADH + H+ (R02946, EC 1.1.1.4). Catalysed by (R,R)-butanediol dehydrogenase / meso-butanediol dehydrogenase / diacetyl reductase: CPI83_10105; meso-butanediol dehydrogenase / (S,S)-butanediol dehydrogenase / diacetyl reductase: CPI83_25550.
- Prunasin <=> Amygdalin. Prunasin + D-Glucose <=> Amygdalin + H2O (R02985, EC 3.2.1.21). Catalysed by beta-glucosidase: CPI83_11180; beta-glucosidase: CPI83_12990, CPI83_15605.
- (S)-3-Hydroxybutanoyl-CoA <=> Crotonoyl-CoA. (S)-3-Hydroxybutanoyl-CoA <=> Crotonoyl-CoA + H2O (R03026, EC 4.2.1.17). Catalysed by enoyl-CoA hydratase: CPI83_10435, CPI83_17745; 3-hydroxyacyl-CoA dehydrogenase / enoyl-CoA hydratase / 3-hydroxybutyryl-CoA epimerase: CPI83_26950.
- (S)-2-Methylbutanoyl-CoA <=> 2-Methylbut-2-enoyl-CoA. (S)-2-Methylbutanoyl-CoA + Acceptor <=> 2-Methylbut-2-enoyl-CoA + Reduced acceptor (R03172, EC 1.3.8.5, 1.3.8.7). Catalysed by acyl-CoA dehydrogenase: CPI83_02765, CPI83_04135, CPI83_05185, CPI83_05675, CPI83_08715, CPI83_16790, CPI83_18085, CPI83_20405, CPI83_26765, CPI83_27855; short-chain 2-methylacyl-CoA dehydrogenase: CPI83_20015.
- Links (S)-2-Methylbutanoyl-CoA and CoA. (S)-2-Methylbutanoyl-CoA + Enzyme N6-(dihydrolipoyl)lysine <=> CoA + [Dihydrolipoyllysine-residue (2-methylpropanoyl)transferase] S-(2-methylbutanoyl)dihydrolipoyllysine (R03174, EC 2.3.1.168). Catalysed by 2-oxoisovalerate dehydrogenase E2 component (dihydrolipoyl transacylase): CPI83_00385, CPI83_10280.
- (S,S)-Butane-2,3-diol <=> (S)-Acetoin. (S,S)-Butane-2,3-diol + NAD+ <=> (S)-Acetoin + NADH + H+ (R03707, EC 1.1.1.76). Catalysed by meso-butanediol dehydrogenase / (S,S)-butanediol dehydrogenase / diacetyl reductase: CPI83_25550.
- 5-Phosphoribosylamine <=> 5'-Phosphoribosylglycinamide. ATP + 5-Phosphoribosylamine + Glycine <=> ADP + Orthophosphate + 5'-Phosphoribosylglycinamide (R04144, EC 6.3.4.13). Catalysed by phosphoribosylamine---glycine ligase: CPI83_24190.
- 5'-Phosphoribosylglycinamide <=> 5'-Phosphoribosyl-N-formylglycinamide. 10-Formyltetrahydrofolate + 5'-Phosphoribosylglycinamide <=> Tetrahydrofolate + 5'-Phosphoribosyl-N-formylglycinamide (R04325, EC 2.1.2.2). Catalysed by phosphoribosylglycinamide formyltransferase 1: CPI83_08115.
- 5'-Phosphoribosyl-N-formylglycinamide <=> 2-(Formamido)-N1-(5'-phosphoribosyl)acetamidine. ATP + 5'-Phosphoribosyl-N-formylglycinamide + L-Glutamine + H2O <=> ADP + Orthophosphate + 2-(Formamido)-N1-(5'-phosphoribosyl)acetamidine + L-Glutamate (R04463, EC 6.3.5.3). Catalysed by phosphoribosylformylglycinamidine synthase subunit PurS: CPI83_24015; phosphoribosylformylglycinamidine synthase subunit PurQ / glutaminase: CPI83_24010; phosphoribosylformylglycinamidine synthase subunit PurL: CPI83_06065.
- 2-(Formamido)-N1-(5'-phosphoribosyl)acetamidine <=> Aminoimidazole ribotide. ATP + 2-(Formamido)-N1-(5'-phosphoribosyl)acetamidine <=> ADP + Orthophosphate + Aminoimidazole ribotide (R04208, EC 6.3.3.1). Catalysed by phosphoribosylformylglycinamidine cyclo-ligase: CPI83_06105.
- Aminoimidazole ribotide <=> 5-Carboxyamino-1-(5-phospho-D-ribosyl)imidazole. ATP + Aminoimidazole ribotide + HCO3- <=> ADP + Orthophosphate + 5-Carboxyamino-1-(5-phospho-D-ribosyl)imidazole (R07404, EC 6.3.4.18). Catalysed by 5-(carboxyamino)imidazole ribonucleotide synthase: CPI83_18615.
- 5-Carboxyamino-1-(5-phospho-D-ribosyl)imidazole <=> 1-(5-Phospho-D-ribosyl)-5-amino-4-imidazolecarboxylate (R07405, EC 5.4.99.18). Catalysed by 5-(carboxyamino)imidazole ribonucleotide mutase: purE (CPI83_18610).
- 1-(5-Phospho-D-ribosyl)-5-amino-4-imidazolecarboxylate <=> 1-(5'-Phosphoribosyl)-5-amino-4-(N-succinocarboxamide)-imidazole. ATP + 1-(5-Phospho-D-ribosyl)-5-amino-4-imidazolecarboxylate + L-Aspartate <=> ADP + Orthophosphate + 1-(5'-Phosphoribosyl)-5-amino-4-(N-succinocarboxamide)-imidazole (R04591, EC 6.3.2.6). Catalysed by phosphoribosylaminoimidazole-succinocarboxamide synthase: CPI83_24080.
- 1-(5'-Phosphoribosyl)-5-amino-4-(N-succinocarboxamide)-imidazole <=> 1-(5'-Phosphoribosyl)-5-amino-4-imidazolecarboxamide. 1-(5'-Phosphoribosyl)-5-amino-4-(N-succinocarboxamide)-imidazole <=> Fumarate + 1-(5'-Phosphoribosyl)-5-amino-4-imidazolecarboxamide (R04559, EC 4.3.2.2). Catalysed by adenylosuccinate lyase: CPI83_24120.
- 1-(5'-Phosphoribosyl)-5-amino-4-imidazolecarboxamide <=> 1-(5'-Phosphoribosyl)-5-formamido-4-imidazolecarboxamide. 10-Formyltetrahydrofolate + 1-(5'-Phosphoribosyl)-5-amino-4-imidazolecarboxamide <=> Tetrahydrofolate + 1-(5'-Phosphoribosyl)-5-formamido-4-imidazolecarboxamide (R04560, EC 2.1.2.3). Catalysed by phosphoribosylaminoimidazolecarboxamide formyltransferase / IMP cyclohydrolase: purH.
- 5'-Phosphoribosylglycinamide <=> 5'-Phosphoribosyl-N-formylglycinamide. Formate + ATP + 5'-Phosphoribosylglycinamide <=> ADP + Orthophosphate + 5'-Phosphoribosyl-N-formylglycinamide (R06974, EC 6.3.1.21). Catalysed by phosphoribosylglycinamide formyltransferase 2: CPI83_21990.
- (2S,3S)-3-Hydroxy-2-methylbutanoyl-CoA <=> 2-Methylacetoacetyl-CoA. (2S,3S)-3-Hydroxy-2-methylbutanoyl-CoA + NAD+ <=> 2-Methylacetoacetyl-CoA + NADH + H+ (R04203, EC 1.1.1.35). Catalysed by 3-hydroxyacyl-CoA dehydrogenase / enoyl-CoA hydratase / 3-hydroxybutyryl-CoA epimerase: CPI83_26950.
- (2S,3S)-3-Hydroxy-2-methylbutanoyl-CoA <=> 2-Methylbut-2-enoyl-CoA. (2S,3S)-3-Hydroxy-2-methylbutanoyl-CoA <=> 2-Methylbut-2-enoyl-CoA + H2O (R04204, EC 4.2.1.17). Catalysed by enoyl-CoA hydratase: CPI83_10435, CPI83_17745; 3-hydroxyacyl-CoA dehydrogenase / enoyl-CoA hydratase / 3-hydroxybutyryl-CoA epimerase: CPI83_26950.
- 2-Octaprenyl-6-methoxy-1,4-benzoquinone <=> 2-Octaprenyl-3-methyl-6-methoxy-1,4-benzoquinone. 2-Octaprenyl-6-methoxy-1,4-benzoquinone + S-Adenosyl-L-methionine <=> 2-Octaprenyl-3-methyl-6-methoxy-1,4-benzoquinone + S-Adenosyl-L-homocysteine (R04990). Catalysed by demethylmenaquinone methyltransferase / 2-methoxy-6-polyprenyl-1,4-benzoquinol methylase: CPI83_20655.
- meso-2,3-Butanediol <=> (S)-Acetoin. meso-2,3-Butanediol + NAD+ <=> (S)-Acetoin + NADH + H+ (R10504, EC 1.1.1.-). Catalysed by (R,R)-butanediol dehydrogenase / meso-butanediol dehydrogenase / diacetyl reductase: CPI83_10105.
- meso-2,3-Butanediol <=> (R)-Acetoin. meso-2,3-Butanediol + NAD+ <=> (R)-Acetoin + NADH + H+ (R10505, EC 1.1.1.-). Catalysed by meso-butanediol dehydrogenase / (S,S)-butanediol dehydrogenase / diacetyl reductase: CPI83_25550.
- Very-long-chain acyl-CoA <=> Very-long-chain alpha-carboxyacyl-CoA. ATP + Very-long-chain acyl-CoA + HCO3- <=> ADP + Orthophosphate + Very-long-chain alpha-carboxyacyl-CoA (R13256, EC 6.4.1.-). Catalysed by acetyl-CoA/propionyl-CoA/long-chain acyl-CoA carboxylase, biotin carboxylase, biotin carboxyl carrier protein: CPI83_18700; propionyl-CoA/long-chain acyl-CoA carboxylase carboxyl transferase subunit: CPI83_18650.
- Links Very-long-chain acyl-[acyl-carrier protein] and Very-long-chain trans-2-enoyl-[acyl-carrier protein]. Very-long-chain acyl-[acyl-carrier protein] + NAD+ <=> Very-long-chain trans-2-enoyl-[acyl-carrier protein] + NADH + H+ (R13265, EC 1.3.1.118). Catalysed by meromycolic acid enoyl-[acyl-carrier protein] reductase: CPI83_14690.
- Trehalose monomycolate <=> Trehalose dimycolate + alpha,alpha-Trehalose. 2 Trehalose monomycolate <=> alpha,alpha-Trehalose + Trehalose dimycolate (R13277, EC 2.3.1.122). Catalysed by diacylglycerol O-acyltransferase / trehalose O-mycolyltransferase / mycolyltransferase Ag85: CPI83_03175, CPI83_12080, CPI83_21495, CPI83_27820, CPI83_29065.
- UDP-glucose <=> D-Glucose 1-phosphate. UTP + D-Glucose 1-phosphate <=> Diphosphate + UDP-glucose (R00289, EC 2.7.7.9). Catalysed by UTP--glucose-1-phosphate uridylyltransferase: CPI83_08285, CPI83_22680.
- UDP-glucose <=> Amylose. UDP-glucose + Amylose <=> UDP + Amylose (R00292, EC 2.4.1.11). Catalysed by glycogen synthase: CPI83_17715.
- D-Fructose <=> D-Fructose 6-phosphate. ATP + D-Fructose <=> ADP + D-Fructose 6-phosphate (R00760, EC 2.7.1.4). Catalysed by fructokinase: CPI83_11825.
- Sucrose <=> D-Fructose. Sucrose + H2O <=> D-Fructose + D-Glucose (R00801, EC 3.2.1.20). Catalysed by alpha-glucosidase: CPI83_11080.
- UDP-glucose <=> alpha,alpha'-Trehalose 6-phosphate. UDP-glucose + alpha-D-Glucose 6-phosphate <=> UDP + alpha,alpha'-Trehalose 6-phosphate (R02737, EC 2.4.1.15). Catalysed by trehalose 6-phosphate synthase: CPI83_22780, CPI83_24405.
- alpha,alpha'-Trehalose 6-phosphate <=> alpha,alpha-Trehalose. alpha,alpha'-Trehalose 6-phosphate + H2O <=> alpha,alpha-Trehalose + Orthophosphate (R02778, EC 3.1.3.12). Catalysed by trehalose 6-phosphate phosphatase: otsB (CPI83_15370).
- (S)-3-Methyl-2-oxopentanoic acid + Enzyme N6-(lipoyl)lysine <=> [Dihydrolipoyllysine-residue (2-methylpropanoyl)transferase] S-(2-methylbutanoyl)dihydrolipoyllysine + CO2 (R04225, EC 1.2.4.4). Catalysed by 2-oxoisovalerate dehydrogenase E1 component subunit alpha: pdhA (CPI83_00375), pdhA (CPI83_10290); 2-oxoisovalerate dehydrogenase E1 component subunit beta: CPI83_00380, CPI83_10285.
- Prephytoene diphosphate <=> all-trans-Phytoene + Diphosphate (R07270, EC 2.5.1.32). Catalysed by 15-cis-phytoene synthase: CPI83_12400.
- Enzyme N6-(dihydrolipoyl)lysine + NAD+ <=> Enzyme N6-(lipoyl)lysine + NADH + H+ (R07618, EC 1.8.1.4). Catalysed by dihydrolipoyl dehydrogenase: lpdA.
- Long-chain acyl-[acyl-carrier protein] + NAD+ <=> Long-chain trans-2-enoyl-[acyl-carrier protein] + NADH + H+ (R13261, EC 1.3.1.118). Catalysed by meromycolic acid enoyl-[acyl-carrier protein] reductase: CPI83_14690.

Other genes on the map
- CPI83_22245: nitric oxide synthase oxygenase [K00491; EC 1.14.14.47]
- CPI83_24355: L-lysine 6-monooxygenase [K10531; EC 1.14.13.195, 1.14.13.196]
- CPI83_23590: ketoacyl-ACP synthase III [K11608; EC 2.3.1.301]
- CPI83_08160: hydrolase [K12251; EC 3.5.1.53]

Name of this pathway: Biosynthesis of secondary metabolites - Rhodococcus sp. H-CA8f
KEGG pathway rhoh01110

Modules complete in this genome
- Valine/isoleucine biosynthesis, pyruvate => valine / 2-oxobutanoate => isoleucine (M00019)
- Cysteine biosynthesis, serine => cysteine (M00021)
- Shikimate pathway, phosphoenolpyruvate + erythrose-4P => chorismate (M00022)
- Histidine biosynthesis, PRPP => histidine (M00026)
- Glyoxylate cycle (M00012)
- Threonine biosynthesis, aspartate => homoserine => threonine (M00018)
- Lycopene biosynthesis, geranylgeranyl-PP => lycopene (M00097)
- Leucine biosynthesis, 2-oxoisovalerate => 2-oxoisocaproate (M00432)
- Siroheme biosynthesis, glutamyl-tRNA => siroheme (M00846)
- dTDP-L-Rha biosynthesis, Glc-1P => dTDP-L-Rha (M00793)
